Tropane, piperidine and pyridine alkaloid biosynthesis in Syntrophomonas wolfei subsp. wolfei (strain DSM 2245B / Goettingen)
Subsystem of Path2Models BMID000000140261, a genome-scale metabolic model of Syntrophomonas wolfei subsp. wolfei (strain DSM 2245B / Goettingen). It holds 3 reactions and 4 genes.
The model assigns no subsystems; reactions are grouped by the KEGG pathway of their KEGG reaction, so a group may be only a fragment of its pathway. Arrows are two-way because the pipeline did not curate directions.

- H(+) + L-lysinium(1+) <=> CO(2) + cadaverine in the intracellular. L-lysine carboxy-lyase (cadaverine-forming) (EC 4.1.1.18), encoded by Swol_1357.
- 2-oxoglutarate + L-phenylalanine <=> keto-phenylpyruvate + L-glutamate in the intracellular. L-Phenylalanine:2-oxoglutarate aminotransferase (EC 2.6.1.1, 2.6.1.24, 2.6.1.42, 2.6.1.5, 2.6.1.57, 2.6.1.58, 2.6.1.60, 2.6.1.7, 2.6.1.9), encoded by Swol_1198 or Swol_1811 or Swol_2093.
- pyruvate + L-phenylalanine <=> keto-phenylpyruvate + L-alanine zwitterion in the intracellular. L-phenylalanine:pyruvate aminotransferase (EC 2.6.1.58), encoded by Swol_1198 or Swol_1811 or Swol_2093.